One subsystem of Path2Models BMID000000141737, a genome-scale metabolic model of Francisella tularensis subsp. holarctica (strain FTNF002-00 / FTA): 3 reactions and 1 gene.
The model assigns no subsystems; reactions are grouped by the KEGG pathway of their KEGG reaction, so a group may be only a fragment of its pathway. Arrows are two-way because the pipeline did not curate directions.

1. L-Valine:2-oxoglutarate aminotransferase, EC 2.6.1.42, 2.6.1.6
   3-methyl-2-oxobutanoate + L-glutamate <-> L-valine zwitterion + 2-oxoglutarate  (intracellular)
   Genes: FTA_0142

2. L-Isoleucine:2-oxoglutarate aminotransferase, EC 2.6.1.42, 2.6.1.67
   2-oxoglutarate + L-isoleucine zwitterion <-> (S)-3-methyl-2-oxovalerate + L-glutamate  (intracellular)
   Genes: FTA_0142

3. L-Leucine:2-oxoglutarate aminotransferase, EC 2.6.1.42, 2.6.1.6, 2.6.1.67
   4-methyl-2-oxopentanoate + L-glutamate <-> L-leucine zwitterion + 2-oxoglutarate  (intracellular)
   Genes: FTA_0142

Subsystem: Glucosinolate biosynthesis